Valine, leucine, and isoleucine metabolism in an organism or community that the file does not name
Subsystem of SRR9274619.asm1 (Gibbons-Lab/2021_microbiome_course_data), a genome-scale metabolic model of an organism or community that the file does not name. It holds 18 reactions and 16 genes.
The model file names no subsystems; reactions are grouped by the subsystem or pathway that their identifiers have in BiGG, VMH, KEGG or MetaCyc, so a group may be only a fragment of its pathway.

- (R)-2,3-Dihydroxy-3-methylbutanoate => 3-Methyl-2-oxobutanoate + H2O in the cytosol. Dihydroxy-acid dehydratase (2,3-dihydroxy-3-methylbutanoate) (EC 4.2.1.9), encoded by k141_26_136.
- 3-Methyl-2-oxobutanoate + Acetyl-CoA + H2O => 3-Carboxy-3-hydroxy-4-methylpentanoate + CoA + H+ in the cytosol. 2-isopropylmalate synthase (EC 2.3.3.13), encoded by k141_14_3.
- 2-Isopropylmaleate + H2O <=> 3-Carboxy-3-hydroxy-4-methylpentanoate in the cytosol. 2-isopropylmalate hydratase (EC 4.2.1.33), encoded by k141_19_208 or k141_19_209 or (k141_19_208 and k141_19_209).
- 2-Oxoglutarate + L-Valine <=> 3-Methyl-2-oxobutanoate + L-Glutamate in the cytosol. Valine transaminase (EC 2.6.1.42, 2.6.1.6), encoded by k141_6_136.
- 3-Methyl-2-oxobutanoate + L-Alanine <=> Pyruvate + L-Valine in the cytosol. Valine-pyruvate aminotransferase (EC 2.6.1.66), encoded by k141_25_12.
- 2-Oxobutanoate + H+ + Pyruvate => (S)-2-Aceto-2-hydroxybutanoate + CO2 in the cytosol. 2-aceto-2-hydroxybutanoate synthase (EC 2.2.1.6), encoded by k141_19_166 or k141_19_167 or (k141_19_166 and k141_19_167).
- (S)-2-Aceto-2-hydroxybutanoate + H+ + NADPH <=> (R)-2,3-Dihydroxy-3-methylpentanoate + NADP+ in the cytosol. Ketol-acid reductoisomerase (2-Acetolactate) (EC 1.1.1.86), encoded by k141_14_70 or k141_14_71.
- (R)-2,3-Dihydroxy-3-methylpentanoate => (S)-3-Methyl-2-oxopentanoate + H2O in the cytosol. Dihydroxy-acid dehydratase (2,3-dihydroxy-3-methylpentanoate) (EC 4.2.1.9), encoded by k141_26_136.
- 2-Oxoglutarate + L-Isoleucine <=> (S)-3-Methyl-2-oxopentanoate + L-Glutamate in the cytosol. Isoleucine transaminase (EC 2.6.1.42), encoded by k141_14_80 or k141_6_136.
- 2-Oxoglutarate + L-Leucine <=> 4-Methyl-2-oxopentanoate + L-Glutamate in the cytosol. Leucine transaminase (EC 2.6.1.42, 2.6.1.6, 2.6.1.67), encoded by k141_14_80 or k141_6_136.
- H+ + 2 Pyruvate => (S)-2-Acetolactate + CO2 in the cytosol. Acetolactate synthase (EC 2.2.1.6), encoded by k141_19_166 or k141_19_167 or (k141_19_166 and k141_19_167).
- (R)-2,3-Dihydroxy-3-methylbutanoate + NADP+ <=> (S)-2-Acetolactate + H+ + NADPH in the cytosol. Ketol-acid reductoisomerase (2,3-dihydroxy-3-methylbutanoate) (EC 1.1.1.383, 1.1.1.86), encoded by k141_14_70 or k141_14_71.
- 2 methylbutyraldehyde + NADH <=> H+ + Isobutanol + NAD+ in the cytosol. IBHH, encoded by k141_19_68 or k141_26_275.
- 3-Carboxy-2-hydroxy-4-methylpentanoate + NAD+ => 3-Carboxy-4-methyl-2-oxopentanoate + H+ + NADH in the cytosol. 3-isopropylmalate dehydrogenase (EC 1.1.1.85), encoded by k141_4_5.
- 3-Carboxy-4-methyl-2-oxopentanoate + H+ => 4-Methyl-2-oxopentanoate + CO2 in the cytosol. 2-Oxo-4-methyl-3-carboxypentanoate decarboxylation (EC 1.1.1.85), encoded by k141_4_5 (can also be spontaneous).
- 3-Carboxy-2-hydroxy-4-methylpentanoate <=> 2-Isopropylmaleate + H2O in the cytosol. 3-isopropylmalate dehydratase (EC 4.2.1.33), encoded by k141_19_208 or k141_19_209 or (k141_19_208 and k141_19_209).
- L-Threonine => 2-Oxobutanoate + Ammonium in the cytosol. L-threonine deaminase (EC 4.3.1.19), encoded by k141_19_166 or k141_19_167 or k141_24_53 or k141_26_5.
- 2-Oxobutanoate + Hydroxy ethyl Thiamin diphosphate => (S)-2-Aceto-2-hydroxybutanoate + Thiamine diphosphate in the cytosol. Isoleucine biosynthesi step i, encoded by k141_19_166 or (k141_19_166 and k141_19_167).